SRR22360836_bin.7 (ParkinsonLab/Chicken_microbiome): myo-inositol degradation I
Organism: an organism or community that the file does not name
3 reactions and 1 gene.

1. 3-Oxopropanoate:NAD+ oxidoreductase (decarboxylating, CoA-acetylating) (rxn00501_c0), EC 1.2.1.18
   NAD + CoA + 3-Oxopropanoate -> NADH + CO2 + Acetyl-CoA  (cytosol)
   Genes: k141_30566_2893_1448

2. 3-Oxopropanoate:NADP+ oxidoreductase (decarboxylating, CoA-acetylating) (rxn00502_c0), EC 1.2.1.18
   NADP + CoA + 3-Oxopropanoate -> NADPH + CO2 + Acetyl-CoA  (cytosol)
   Genes: k141_30566_2893_1448

3. 3-oxopropanoate:NADP+ oxidoreductase (CoA-malonylating) (rxn00532_c0), EC 1.2.1.18
   NADP + CoA + 3-Oxopropanoate <-> H+ + NADPH + Malonyl-CoA  (cytosol)
   Genes: k141_30566_2893_1448